One subsystem of AGORA2 Escherichia coli KTE79, a genome-scale metabolic model of Escherichia coli KTE79, version 2.01: 1161 reactions (part 4 of 6).

- ATP [cytosol] + Glycyl-L-asparagine [periplasm] + Water [cytosol] -> ADP [cytosol] + Glycyl-L-asparagine [cytosol] + proton [cytosol] + hydrogenphosphate [cytosol]. Glycyl-L-asparagine transport via ABC system, periplasmatic, no gene assigned.
- Glycyl-L-aspartate [extracellular space] <-> Glycyl-L-aspartate [periplasm]. Glycyl-L-aspartate diffusion extracellular to periplasm, no gene assigned.
- ATP [cytosol] + Glycyl-L-aspartate [periplasm] + Water [cytosol] -> ADP [cytosol] + Glycyl-L-aspartate [cytosol] + proton [cytosol] + hydrogenphosphate [cytosol]. Glycyl-L-aspartate transport via ABC system, periplasmatic, no gene assigned.
- glycine betaine [extracellular space] <-> glycine betaine [periplasm]. glycine betaine diffusion extracellular to periplasm, no gene assigned.
- ATP [cytosol] + glycine betaine [periplasm] + Water [cytosol] -> ADP [cytosol] + glycine betaine [cytosol] + proton [cytosol] + hydrogenphosphate [cytosol]. Glycine betaine transport via ABC system, periplasmatic, no gene assigned.
- glycine betaine [periplasm] + proton [periplasm] <-> glycine betaine [cytosol] + proton [cytosol]. Glycine betaine transport via proton symport, reversible, periplasmatic, no gene assigned.
- Glycerol 3-phosphate [extracellular space] <-> Glycerol 3-phosphate [periplasm]. Glycerol 3-phosphate diffusion extracellular to periplasm, no gene assigned.
- ATP [cytosol] + Glycerol 3-phosphate [periplasm] + Water [cytosol] -> ADP [cytosol] + Glycerol 3-phosphate [cytosol] + proton [cytosol] + hydrogenphosphate [cytosol]. sn-Glycerol 3-phosphate transport via ABC system, periplasmatic (EC 3.6.3.20), no gene assigned.
- Glycerol 3-phosphate [periplasm] + proton [periplasm] -> Glycerol 3-phosphate [cytosol] + proton [cytosol]. glycerol-3-phosphate transport in via proton symport irreversible, periplasmatic, no gene assigned.
- glycolate [extracellular space] <-> glycolate [periplasm]. glycolate diffusion extracellular to periplasm, no gene assigned.
- glycolate [periplasm] + proton [periplasm] <-> glycolate [cytosol] + proton [cytosol]. glycolate transport via proton symport, reversible, periplasmatic, no gene assigned.
- Gly-Cys [extracellular space] <-> Gly-Cys [periplasm]. Gly-Cys diffusion extracellular to periplasm, no gene assigned.
- ATP [cytosol] + Gly-Cys [periplasm] + Water [cytosol] -> ADP [cytosol] + Gly-Cys [cytosol] + proton [cytosol] + hydrogenphosphate [cytosol]. Gly-Cys ABC transporter, periplasmatic, no gene assigned.
- Glycerol [extracellular space] <-> Glycerol [periplasm]. Glycerol diffusion extracellular to periplasm, no gene assigned.
- Glycerol [cytosol] <-> Glycerol [periplasm]. Glycerol Transport via Channel, periplasmatic, no gene assigned.
- Glycyl-L-glutamine [extracellular space] <-> Glycyl-L-glutamine [periplasm]. Glycyl-L-glutamine diffusion extracellular to periplasm, no gene assigned.
- ATP [cytosol] + Glycyl-L-glutamine [periplasm] + Water [cytosol] -> ADP [cytosol] + Glycyl-L-glutamine [cytosol] + proton [cytosol] + hydrogenphosphate [cytosol]. Glycyl-L-glutamine transport via ABC system, periplasmatic, no gene assigned.
- Glycyl-L-glutamate [extracellular space] <-> Glycyl-L-glutamate [periplasm]. Glycyl-L-glutamate diffusion extracellular to periplasm, no gene assigned.
- ATP [cytosol] + Glycyl-L-glutamate [periplasm] + Water [cytosol] -> ADP [cytosol] + Glycyl-L-glutamate [cytosol] + proton [cytosol] + hydrogenphosphate [cytosol]. Glycyl-L-glutamate transport via ABC system, periplasmatic, no gene assigned.
- Glycylleucine [extracellular space] <-> Glycylleucine [periplasm]. Glycylleucine diffusion extracellular to periplasm, no gene assigned.
- Glycylleucine [periplasm] + proton [periplasm] -> Glycylleucine [cytosol] + proton [cytosol]. Transport of Glycylleucine by the Apical Pept1 Amino Acid Transporters, periplasmatic, no gene assigned.
- Glycyl-L-methionine [extracellular space] <-> Glycyl-L-methionine [periplasm]. Glycyl-L-methionine diffusion extracellular to periplasm, no gene assigned.
- ATP [cytosol] + Glycyl-L-methionine [periplasm] + Water [cytosol] -> ADP [cytosol] + Glycyl-L-methionine [cytosol] + proton [cytosol] + hydrogenphosphate [cytosol]. Glycyl-L-methionine transport via ABC system, periplasmatic, no gene assigned.
- Glycylphenylalanine [extracellular space] <-> Glycylphenylalanine [periplasm]. Glycylphenylalanine diffusion extracellular to periplasm, no gene assigned.
- ATP [cytosol] + Glycylphenylalanine [periplasm] + Water [cytosol] -> ADP [cytosol] + Glycylphenylalanine [cytosol] + proton [cytosol] + hydrogenphosphate [cytosol]. Glycyl-L-phenylalanine transport via ABC system, periplasmatic, no gene assigned.
- Glycylproline [extracellular space] <-> Glycylproline [periplasm]. Glycylproline diffusion extracellular to periplasm, no gene assigned.
- ATP [cytosol] + Glycylproline [periplasm] + Water [cytosol] -> ADP [cytosol] + Glycylproline [cytosol] + proton [cytosol] + hydrogenphosphate [cytosol]. Glycyl-L-proline transport via ABC system, periplasmatic, no gene assigned.
- Glycyl-L-tyrosine [extracellular space] <-> Glycyl-L-tyrosine [periplasm]. Glycyl-L-tyrosine diffusion extracellular to periplasm, no gene assigned.
- ATP [cytosol] + Glycyl-L-tyrosine [periplasm] + Water [cytosol] -> ADP [cytosol] + Glycyl-L-tyrosine [cytosol] + proton [cytosol] + hydrogenphosphate [cytosol]. Glycyl-L-tyrosine transport via ABC system, periplasmatic, no gene assigned.
- Glycine [extracellular space] <-> Glycine [periplasm]. Glycine diffusion extracellular to periplasm, no gene assigned.
- Glycine [periplasm] + proton [periplasm] <-> Glycine [cytosol] + proton [cytosol]. Glycine Reversible Transport via Proton Symport, periplasmatic, no gene assigned.
- Gemfibrozil 1-O-Beta-Glucuronide [extracellular space] <-> Gemfibrozil 1-O-Beta-Glucuronide [periplasm]. Gemfibrozil 1-O-Beta-Glucuronide diffusion extracellular to periplasm, no gene assigned.
- Gemfibrozil 1-O-Beta-Glucuronide [periplasm] + proton [periplasm] -> Gemfibrozil 1-O-Beta-Glucuronide [cytosol] + proton [cytosol]. Glucuronate transport in via proton symport Gemfibrozil 1-O-Beta-Glucuronide, periplasmatic, no gene assigned.
- M3 Glucuronide [extracellular space] <-> M3 Glucuronide [periplasm]. M3 Glucuronide diffusion extracellular to periplasm, no gene assigned.
- M3 Glucuronide [periplasm] + proton [periplasm] -> M3 Glucuronide [cytosol] + proton [cytosol]. Glucuronate transport in via proton symport M3 Glucuronide, periplasmatic, no gene assigned.
- Gemfibrozil M3 (Benzoic Acid Metabolite) [cytosol] -> Gemfibrozil M3 (Benzoic Acid Metabolite) [periplasm]. beta-glucuronidase reaction product export Gemfibrozil M3 (Benzoic Acid Metabolite), periplasmatic, no gene assigned.
- Gemfibrozil M3 (Benzoic Acid Metabolite) [extracellular space] <-> Gemfibrozil M3 (Benzoic Acid Metabolite) [periplasm]. Gemfibrozil M3 (Benzoic Acid Metabolite) diffusion extracellular to periplasm, no gene assigned.
- M2 Glucuronide [extracellular space] <-> M2 Glucuronide [periplasm]. M2 Glucuronide diffusion extracellular to periplasm, no gene assigned.
- M2 Glucuronide [periplasm] + proton [periplasm] -> M2 Glucuronide [cytosol] + proton [cytosol]. Glucuronate transport in via proton symport M2 Glucuronide, periplasmatic, no gene assigned.
- Gemfibrozil M2 (Benzyl Alcohol Metabolite) [cytosol] -> Gemfibrozil M2 (Benzyl Alcohol Metabolite) [periplasm]. beta-glucuronidase reaction product export Gemfibrozil M2 (Benzyl Alcohol Metabolite), periplasmatic, no gene assigned.
- Gemfibrozil M2 (Benzyl Alcohol Metabolite) [extracellular space] <-> Gemfibrozil M2 (Benzyl Alcohol Metabolite) [periplasm]. Gemfibrozil M2 (Benzyl Alcohol Metabolite) diffusion extracellular to periplasm, no gene assigned.
- M1 Glucuronide [extracellular space] <-> M1 Glucuronide [periplasm]. M1 Glucuronide diffusion extracellular to periplasm, no gene assigned.
- M1 Glucuronide [periplasm] + proton [periplasm] -> M1 Glucuronide [cytosol] + proton [cytosol]. Glucuronate transport in via proton symport M1 Glucuronide, periplasmatic, no gene assigned.
- Gemfibrozil M1 (4-Ring Hydroxylated Metabolite) [cytosol] -> Gemfibrozil M1 (4-Ring Hydroxylated Metabolite) [periplasm]. beta-glucuronidase reaction product export Gemfibrozil M1 (4-Ring Hydroxylated Metabolite), periplasmatic, no gene assigned.
- Gemfibrozil M1 (4-Ring Hydroxylated Metabolite) [extracellular space] <-> Gemfibrozil M1 (4-Ring Hydroxylated Metabolite) [periplasm]. Gemfibrozil M1 (4-Ring Hydroxylated Metabolite) diffusion extracellular to periplasm, no gene assigned.
- Gemfibrozil [cytosol] -> Gemfibrozil [periplasm]. beta-glucuronidase reaction product export Gemfibrozil, periplasmatic, no gene assigned.
- Gemfibrozil [extracellular space] <-> Gemfibrozil [periplasm]. Gemfibrozil diffusion extracellular to periplasm, no gene assigned.
- Guanosine [extracellular space] <-> Guanosine [periplasm]. Guanosine diffusion extracellular to periplasm, no gene assigned.
- Guanosine [periplasm] + proton [periplasm] <-> Guanosine [cytosol] + proton [cytosol]. Guanosine Transport in via Proton Symport Reversible, periplasmatic, no gene assigned.
- glucuronide-thiomethyl-acetaminophen conjugate [extracellular space] <-> glucuronide-thiomethyl-acetaminophen conjugate [periplasm]. glucuronide-thiomethyl-acetaminophen conjugate diffusion extracellular to periplasm, no gene assigned.
- glucuronide-thiomethyl-acetaminophen conjugate [periplasm] + proton [periplasm] -> glucuronide-thiomethyl-acetaminophen conjugate [cytosol] + proton [cytosol]. Glucuronate transport in via proton symport glucuronide-thiomethyl-acetaminophen conjugate, periplasmatic, no gene assigned.
- Water [extracellular space] <-> Water [periplasm]. Water diffusion extracellular to periplasm, no gene assigned.
- Water [periplasm] <-> Water [cytosol]. H2O Transport via Diffusion, periplasmatic, no gene assigned.
- Hydrogen [cytosol] <-> Hydrogen [periplasm]. hydrogen transport, periplasmatic, no gene assigned.
- Hydrogen [extracellular space] <-> Hydrogen [periplasm]. Hydrogen diffusion extracellular to periplasm, no gene assigned.
- Hexadecanoate (n-C16:0) [extracellular space] <-> Hexadecanoate (n-C16:0) [periplasm]. Hexadecanoate (n-C16:0) diffusion extracellular to periplasm, no gene assigned.
- proton [periplasm] + Hexadecanoate (n-C16:0) [periplasm] -> proton [cytosol] + Hexadecanoate (n-C16:0) [cytosol]. Hexadecanoate transport via proton symport, periplasmatic, no gene assigned.
- hexanesulfonate [extracellular space] <-> hexanesulfonate [periplasm]. hexanesulfonate diffusion extracellular to periplasm, no gene assigned.
- ATP [cytosol] + Water [cytosol] + hexanesulfonate [periplasm] -> ADP [cytosol] + proton [cytosol] + hexanesulfonate [cytosol] + hydrogenphosphate [cytosol]. hexanesulfonate transport via ABC system, periplasmatic, no gene assigned.
- ATP [cytosol] + Water [cytosol] + Hg2+ [cytosol] -> ADP [cytosol] + proton [cytosol] + Hg2+ [periplasm] + hydrogenphosphate [cytosol]. Mercury (Hg+2) ABC transporter, periplasmatic, no gene assigned.
- Hg2+ [extracellular space] <-> Hg2+ [periplasm]. Hg2+ diffusion extracellular to periplasm, no gene assigned.
- L-histidine [extracellular space] <-> L-histidine [periplasm]. L-histidine diffusion extracellular to periplasm, no gene assigned.
- L-histidine [cytosol] <-> L-histidine [periplasm]. Transport of L-Histidine by Y+ Transporter, periplasmatic, no gene assigned.
- ATP [cytosol] + Water [cytosol] + L-histidine [periplasm] -> ADP [cytosol] + proton [cytosol] + L-histidine [cytosol] + hydrogenphosphate [cytosol]. L-histidine transport via ABC system, periplasmatic (EC 3.6.3.21), no gene assigned.
- proton [periplasm] + L-histidine [periplasm] -> proton [cytosol] + L-histidine [cytosol]. L histidine transport in via proton symport, periplasmatic, no gene assigned.
- Hesperetin 3,7-Diglucuronide [extracellular space] <-> Hesperetin 3,7-Diglucuronide [periplasm]. Hesperetin 3,7-Diglucuronide diffusion extracellular to periplasm, no gene assigned.
- proton [periplasm] + Hesperetin 3,7-Diglucuronide [periplasm] -> proton [cytosol] + Hesperetin 3,7-Diglucuronide [cytosol]. Glucuronate transport in via proton symport Hesperetin 3 7-Diglucuronide, periplasmatic, no gene assigned.
- Hesperetin 3-O-Glucuronide 7-Sulfate [extracellular space] <-> Hesperetin 3-O-Glucuronide 7-Sulfate [periplasm]. Hesperetin 3-O-Glucuronide 7-Sulfate diffusion extracellular to periplasm, no gene assigned.
- proton [periplasm] + Hesperetin 3-O-Glucuronide 7-Sulfate [periplasm] -> proton [cytosol] + Hesperetin 3-O-Glucuronide 7-Sulfate [cytosol]. Glucuronate transport in via proton symport Hesperetin 3-O-Glucuronide 7-Sulfate, periplasmatic, no gene assigned.
- Hesperetin 3-O-Glucuronide (Aglycone Of Hesperidin) [extracellular space] <-> Hesperetin 3-O-Glucuronide (Aglycone Of Hesperidin) [periplasm]. Hesperetin 3-O-Glucuronide (Aglycone Of Hesperidin) diffusion extracellular to periplasm, no gene assigned.
- proton [periplasm] + Hesperetin 3-O-Glucuronide (Aglycone Of Hesperidin) [periplasm] -> proton [cytosol] + Hesperetin 3-O-Glucuronide (Aglycone Of Hesperidin) [cytosol]. Glucuronate transport in via proton symport Hesperetin 3-O-Glucuronide (Aglycone Of Hesperidin), periplasmatic, no gene assigned.
- Hesperetin 3-O-Glucuronide (Aglycone Of Hesperidin) [cytosol] -> Hesperetin 3-O-Glucuronide (Aglycone Of Hesperidin) [periplasm]. beta-glucuronidase reaction product export Hesperetin 3-O-Glucuronide (Aglycone Of Hesperidin), periplasmatic, no gene assigned.
- Hesperetin 3-O-Sulfate [cytosol] -> Hesperetin 3-O-Sulfate [periplasm]. beta-glucuronidase reaction product export Hesperetin 3-O-Sulfate, periplasmatic, no gene assigned.
- Hesperetin 3-O-Sulfate [extracellular space] <-> Hesperetin 3-O-Sulfate [periplasm]. Hesperetin 3-O-Sulfate diffusion extracellular to periplasm, no gene assigned.
- Hesperetin 7-O-Glucuronide 3-Sulfate [extracellular space] <-> Hesperetin 7-O-Glucuronide 3-Sulfate [periplasm]. Hesperetin 7-O-Glucuronide 3-Sulfate diffusion extracellular to periplasm, no gene assigned.
- proton [periplasm] + Hesperetin 7-O-Glucuronide 3-Sulfate [periplasm] -> proton [cytosol] + Hesperetin 7-O-Glucuronide 3-Sulfate [cytosol]. Glucuronate transport in via proton symport Hesperetin 7-O-Glucuronide 3-Sulfate, periplasmatic, no gene assigned.
- Hesperetin 7-O-Glucuronide (Aglycone Of Hesperidin) [extracellular space] <-> Hesperetin 7-O-Glucuronide (Aglycone Of Hesperidin) [periplasm]. Hesperetin 7-O-Glucuronide (Aglycone Of Hesperidin) diffusion extracellular to periplasm, no gene assigned.
- proton [periplasm] + Hesperetin 7-O-Glucuronide (Aglycone Of Hesperidin) [periplasm] -> proton [cytosol] + Hesperetin 7-O-Glucuronide (Aglycone Of Hesperidin) [cytosol]. Glucuronate transport in via proton symport Hesperetin 7-O-Glucuronide (Aglycone Of Hesperidin), periplasmatic, no gene assigned.
- Hesperetin 7-O-Glucuronide (Aglycone Of Hesperidin) [cytosol] -> Hesperetin 7-O-Glucuronide (Aglycone Of Hesperidin) [periplasm]. beta-glucuronidase reaction product export Hesperetin 7-O-Glucuronide (Aglycone Of Hesperidin), periplasmatic, no gene assigned.
- Hesperetin 7-O-Sulfate [cytosol] -> Hesperetin 7-O-Sulfate [periplasm]. beta-glucuronidase reaction product export Hesperetin 7-O-Sulfate, periplasmatic, no gene assigned.
- Hesperetin 7-O-Sulfate [extracellular space] <-> Hesperetin 7-O-Sulfate [periplasm]. Hesperetin 7-O-Sulfate diffusion extracellular to periplasm, no gene assigned.
- Hesperetin [cytosol] -> Hesperetin [periplasm]. beta-glucuronidase reaction product export Hesperetin, periplasmatic, no gene assigned.
- Hesperetin [extracellular space] <-> Hesperetin [periplasm]. Hesperetin diffusion extracellular to periplasm, no gene assigned.
- Hypoxanthine [extracellular space] <-> Hypoxanthine [periplasm]. Hypoxanthine diffusion extracellular to periplasm, no gene assigned.
- Hypoxanthine [periplasm] -> Hypoxanthine [cytosol]. Hypoxanthine transport irreversible, periplasmatic, no gene assigned.
- proton [extracellular space] <-> proton [periplasm]. proton diffusion extracellular to periplasm, no gene assigned.
- ibuprofen acyl glucuronide [extracellular space] <-> ibuprofen acyl glucuronide [periplasm]. ibuprofen acyl glucuronide diffusion extracellular to periplasm, no gene assigned.
- proton [periplasm] + ibuprofen acyl glucuronide [periplasm] -> proton [cytosol] + ibuprofen acyl glucuronide [cytosol]. Glucuronate transport in via proton symport ibuprofen acyl glucuronide, periplasmatic, no gene assigned.
- ibuprofen-S [cytosol] -> ibuprofen-S [periplasm]. beta-glucuronidase reaction product export ibuprofen-S, periplasmatic, no gene assigned.
- ibuprofen-S [extracellular space] <-> ibuprofen-S [periplasm]. ibuprofen-S diffusion extracellular to periplasm, no gene assigned.
- L-Idonate [extracellular space] <-> L-Idonate [periplasm]. L-Idonate diffusion extracellular to periplasm, no gene assigned.
- proton [periplasm] + L-Idonate [periplasm] <-> proton [cytosol] + L-Idonate [cytosol]. L-idonate transport via proton symport, reversible, periplasmatic (EC 3.6.3), no gene assigned.
- L-isoleucine [extracellular space] <-> L-isoleucine [periplasm]. L-isoleucine diffusion extracellular to periplasm, no gene assigned.
- ATP [cytosol] + Water [cytosol] + L-isoleucine [periplasm] -> ADP [cytosol] + proton [cytosol] + L-isoleucine [cytosol] + hydrogenphosphate [cytosol]. L-isoleucine transport via ABC system, periplasmatic, no gene assigned.
- proton [periplasm] + L-isoleucine [periplasm] <-> proton [cytosol] + L-isoleucine [cytosol]. L-isoleucine reversible transport via proton symport, periplasmatic, no gene assigned.
- Indomethacin Glucuronide [extracellular space] <-> Indomethacin Glucuronide [periplasm]. Indomethacin Glucuronide diffusion extracellular to periplasm, no gene assigned.
- proton [periplasm] + Indomethacin Glucuronide [periplasm] -> proton [cytosol] + Indomethacin Glucuronide [cytosol]. Glucuronate transport in via proton symport Indomethacin Glucuronide, periplasmatic, no gene assigned.
- Indomethacin [cytosol] -> Indomethacin [periplasm]. beta-glucuronidase reaction product export Indomethacin, periplasmatic, no gene assigned.
- Indomethacin [extracellular space] <-> Indomethacin [periplasm]. Indomethacin diffusion extracellular to periplasm, no gene assigned.
- indole-3-acetate [extracellular space] <-> indole-3-acetate [periplasm]. indole-3-acetate diffusion extracellular to periplasm, no gene assigned.
- proton [periplasm] + indole-3-acetate [periplasm] <-> proton [cytosol] + indole-3-acetate [cytosol]. Indole-3-acetate transport in via proton symport reversible, periplasmatic, no gene assigned.
- Indole [extracellular space] <-> Indole [periplasm]. Indole diffusion extracellular to periplasm, no gene assigned.
- proton [periplasm] + Indole [periplasm] <-> proton [cytosol] + Indole [cytosol]. Indole transport via proton symport, reversible, periplasmatic, no gene assigned.
- Inosine [extracellular space] <-> Inosine [periplasm]. Inosine diffusion extracellular to periplasm, no gene assigned.
- proton [periplasm] + Inosine [periplasm] <-> proton [cytosol] + Inosine [cytosol]. Inosine Transport in via Proton Symport, Reversible, periplasmatic, no gene assigned.
- Indanyl Glucuronide M1 [extracellular space] <-> Indanyl Glucuronide M1 [periplasm]. Indanyl Glucuronide M1 diffusion extracellular to periplasm, no gene assigned.
- proton [periplasm] + Indanyl Glucuronide M1 [periplasm] -> proton [cytosol] + Indanyl Glucuronide M1 [cytosol]. Glucuronate transport in via proton symport Indanyl Glucuronide M1, periplasmatic, no gene assigned.
- Indinavir [cytosol] -> Indinavir [periplasm]. beta-glucuronidase reaction product export Indinavir, periplasmatic, no gene assigned.
- Indinavir [extracellular space] <-> Indinavir [periplasm]. Indinavir diffusion extracellular to periplasm, no gene assigned.
- Isethionic acid [extracellular space] <-> Isethionic acid [periplasm]. Isethionic acid diffusion extracellular to periplasm, no gene assigned.
- ATP [cytosol] + Water [cytosol] + Isethionic acid [periplasm] -> ADP [cytosol] + proton [cytosol] + Isethionic acid [cytosol] + hydrogenphosphate [cytosol]. isethionate transport via ABC system, periplasmatic, no gene assigned.
- Isoniazid [extracellular space] <-> Isoniazid [periplasm]. Isoniazid diffusion extracellular to periplasm, no gene assigned.
- Isoniazid [periplasm] <-> Isoniazid [cytosol]. Isoniazid permease, periplasmatic, no gene assigned.
- Isosorbide 5-Mononitrate 2-Beta-D-Glucuronide [extracellular space] <-> Isosorbide 5-Mononitrate 2-Beta-D-Glucuronide [periplasm]. Isosorbide 5-Mononitrate 2-Beta-D-Glucuronide diffusion extracellular to periplasm, no gene assigned.
- proton [periplasm] + Isosorbide 5-Mononitrate 2-Beta-D-Glucuronide [periplasm] -> proton [cytosol] + Isosorbide 5-Mononitrate 2-Beta-D-Glucuronide [cytosol]. Glucuronate transport in via proton symport Isosorbide 5-Mononitrate 2-Beta-D-Glucuronide, periplasmatic, no gene assigned.
- Isosorbide 5-Mononitrate [cytosol] -> Isosorbide 5-Mononitrate [periplasm]. beta-glucuronidase reaction product export Isosorbide 5-Mononitrate, periplasmatic, no gene assigned.
- Isosorbide 5-Mononitrate [extracellular space] <-> Isosorbide 5-Mononitrate [periplasm]. Isosorbide 5-Mononitrate  diffusion extracellular to periplasm, no gene assigned.
- Ketoprofen Glucuronide [extracellular space] <-> Ketoprofen Glucuronide [periplasm]. Ketoprofen Glucuronide diffusion extracellular to periplasm, no gene assigned.
- proton [periplasm] + Ketoprofen Glucuronide [periplasm] -> proton [cytosol] + Ketoprofen Glucuronide [cytosol]. Glucuronate transport in via proton symport Ketoprofen Glucuronide, periplasmatic, no gene assigned.
- Ketoprofen (2-(3-Benzoylphenyl)Propionic Acid) [cytosol] -> Ketoprofen (2-(3-Benzoylphenyl)Propionic Acid) [periplasm]. beta-glucuronidase reaction product export Ketoprofen (2-(3-Benzoylphenyl)Propionic Acid), periplasmatic, no gene assigned.
- Ketoprofen (2-(3-Benzoylphenyl)Propionic Acid) [extracellular space] <-> Ketoprofen (2-(3-Benzoylphenyl)Propionic Acid) [periplasm]. Ketoprofen (2-(3-Benzoylphenyl)Propionic Acid) diffusion extracellular to periplasm, no gene assigned.
- potassium [extracellular space] <-> potassium [periplasm]. potassium diffusion extracellular to periplasm, no gene assigned.
- potassium [periplasm] <-> potassium [cytosol]. potassium transport via uniport reversible (facilitated diffusion), periplasmatic, no gene assigned.
- proton [periplasm] + potassium [cytosol] -> proton [cytosol] + potassium [periplasm]. potassium proton antiporter irreversible, periplasmatic, no gene assigned.
- Lactulose [extracellular space] <-> Lactulose [periplasm]. Lactulose diffusion extracellular to periplasm, no gene assigned.
- proton [periplasm] + Lactulose [periplasm] <-> proton [cytosol] + Lactulose [cytosol]. Lactulose transport via proton symport, periplasmatic, no gene assigned.
- D-lactate [extracellular space] <-> D-lactate [periplasm]. D-lactate diffusion extracellular to periplasm, no gene assigned.
- proton [periplasm] + D-lactate [periplasm] <-> proton [cytosol] + D-lactate [cytosol]. D-Lactate Transport via Proton Symport, periplasmatic, no gene assigned.
- L-lactate [extracellular space] <-> L-lactate [periplasm]. L-lactate diffusion extracellular to periplasm, no gene assigned.
- proton [periplasm] + L-lactate [periplasm] <-> proton [cytosol] + L-lactate [cytosol]. L-Lactate Reversible Transport via Proton Symport, periplasmatic, no gene assigned.
- Lactose [extracellular space] <-> Lactose [periplasm]. Lactose diffusion extracellular to periplasm, no gene assigned.
- ATP [cytosol] + Water [cytosol] + Lactose [periplasm] -> ADP [cytosol] + proton [cytosol] + Lactose [cytosol] + hydrogenphosphate [cytosol]. lactose transport via ABC system (import), periplasmatic, no gene assigned.
- proton [periplasm] + Lactose [periplasm] <-> proton [cytosol] + Lactose [cytosol]. Lactose transport via proton symport, periplasmatic, no gene assigned.
- L-cysteate(1-) [extracellular space] <-> L-cysteate(1-) [periplasm]. L-cysteate(1-) diffusion extracellular to periplasm, no gene assigned.
- L-cysteate(1-) [periplasm] + ATP [cytosol] + Water [cytosol] -> L-cysteate(1-) [cytosol] + ADP [cytosol] + proton [cytosol] + hydrogenphosphate [cytosol]. L-cysteate transport via ABC system, periplasmatic, no gene assigned.
- L-leucine [extracellular space] <-> L-leucine [periplasm]. L-leucine diffusion extracellular to periplasm, no gene assigned.
- ATP [cytosol] + Water [cytosol] + L-leucine [periplasm] -> ADP [cytosol] + proton [cytosol] + L-leucine [cytosol] + hydrogenphosphate [cytosol]. L-leucine transport via ABC system, periplasmatic, no gene assigned.
- proton [periplasm] + L-leucine [periplasm] <-> proton [cytosol] + L-leucine [cytosol]. L-leucine reversible transport via proton symport, periplasmatic, no gene assigned.
- Losartan-E3174/ losartan-M6 [cytosol] -> Losartan-E3174/ losartan-M6 [periplasm]. beta-glucuronidase reaction product export Losartan-E3174/ losartan-M6, periplasmatic, no gene assigned.
- Losartan-E3174/ losartan-M6 [extracellular space] <-> Losartan-E3174/ losartan-M6 [periplasm]. Losartan-E3174/ losartan-M6 diffusion extracellular to periplasm, no gene assigned.
- Losartan-N1-glucuronide [extracellular space] <-> Losartan-N1-glucuronide [periplasm]. Losartan-N1-glucuronide diffusion extracellular to periplasm, no gene assigned.
- proton [periplasm] + Losartan-N1-glucuronide [periplasm] -> proton [cytosol] + Losartan-N1-glucuronide [cytosol]. Glucuronate transport in via proton symport Losartan-N1-glucuronide, periplasmatic, no gene assigned.
- Losartan-M4 (glucuronide derivative) [extracellular space] <-> Losartan-M4 (glucuronide derivative) [periplasm]. Losartan-M4 (glucuronide derivative) diffusion extracellular to periplasm, no gene assigned.
- proton [periplasm] + Losartan-M4 (glucuronide derivative) [periplasm] -> proton [cytosol] + Losartan-M4 (glucuronide derivative) [cytosol]. Glucuronate transport in via proton symport Losartan-M4 (glucuronide derivative), periplasmatic, no gene assigned.
- Losartan-N2-glucuronide / Losartan-M7 [extracellular space] <-> Losartan-N2-glucuronide / Losartan-M7 [periplasm]. Losartan-N2-glucuronide / Losartan-M7 diffusion extracellular to periplasm, no gene assigned.
- proton [periplasm] + Losartan-N2-glucuronide / Losartan-M7 [periplasm] -> proton [cytosol] + Losartan-N2-glucuronide / Losartan-M7 [cytosol]. Glucuronate transport in via proton symport Losartan-N2-glucuronide / Losartan-M7, periplasmatic, no gene assigned.
- Losartan [cytosol] -> Losartan [periplasm]. beta-glucuronidase reaction product export Losartan, periplasmatic, no gene assigned.
- Losartan [extracellular space] <-> Losartan [periplasm]. Losartan diffusion extracellular to periplasm, no gene assigned.
- Glycodeoxycholic Acid [extracellular space] <-> Glycodeoxycholic Acid [periplasm]. Glycodeoxycholic Acid diffusion extracellular to periplasm, no gene assigned.
- Maltohexaose [extracellular space] <-> Maltohexaose [periplasm]. Maltohexaose diffusion extracellular to periplasm, no gene assigned.
- ATP [cytosol] + Water [cytosol] + Maltohexaose [periplasm] -> ADP [cytosol] + proton [cytosol] + Maltohexaose [cytosol] + hydrogenphosphate [cytosol]. maltohexaose transport via ABC system, periplasmatic, no gene assigned.
- maltotriose [extracellular space] <-> maltotriose [periplasm]. maltotriose diffusion extracellular to periplasm, no gene assigned.
- ATP [cytosol] + Water [cytosol] + maltotriose [periplasm] -> ADP [cytosol] + proton [cytosol] + maltotriose [cytosol] + hydrogenphosphate [cytosol]. Maltotriose transport via ABC system, periplasmatic (EC 3.6.3), no gene assigned.
- Maltose [extracellular space] <-> Maltose [periplasm]. Maltose diffusion extracellular to periplasm, no gene assigned.
- ATP [cytosol] + Water [cytosol] + Maltose [periplasm] -> ADP [cytosol] + proton [cytosol] + Maltose [cytosol] + hydrogenphosphate [cytosol]. maltose transport via ABC system, periplasmatic (EC 3.6.3.19), no gene assigned.
- Maltose [periplasm] + Phosphoenolpyruvate [cytosol] -> Maltose 6-phosphate [cytosol] + Pyruvate [cytosol]. maltose transport via PEP:Pyr PTS, periplasmatic, no gene assigned.
- L-malate [extracellular space] <-> L-malate [periplasm]. (S)-malate(2-) diffusion extracellular to periplasm, no gene assigned.
- 2 proton [periplasm] + L-malate [periplasm] -> 2 proton [cytosol] + L-malate [cytosol]. Malate transport via proton symport (2 H), periplasmatic, no gene assigned.
- proton [periplasm] + L-malate [periplasm] <-> proton [cytosol] + L-malate [cytosol]. L-malate reversible transport via proton symport, periplasmatic, no gene assigned.
- D-Mannose 6-phosphate [extracellular space] <-> D-Mannose 6-phosphate [periplasm]. D-Mannose 6-phosphate diffusion extracellular to periplasm, no gene assigned.
- D-Mannose 6-phosphate [periplasm] + 2 hydrogenphosphate [cytosol] -> D-Mannose 6-phosphate [cytosol] + 2 hydrogenphosphate [periplasm]. Mannose-6-phosphate transport via phosphate antiport, periplasmatic, no gene assigned.
- mannotriose (beta-1,4) [extracellular space] <-> mannotriose (beta-1,4) [periplasm]. mannotriose (beta-1,4) diffusion extracellular to periplasm, no gene assigned.
- ATP [cytosol] + Water [cytosol] + mannotriose (beta-1,4) [periplasm] -> ADP [cytosol] + proton [cytosol] + mannotriose (beta-1,4) [cytosol] + hydrogenphosphate [cytosol]. mannotriose transport via ABC transporter, periplasmatic, no gene assigned.
- D-Mannose [extracellular space] <-> D-Mannose [periplasm]. D-Mannose diffusion extracellular to periplasm, no gene assigned.
- ATP [cytosol] + Water [cytosol] + D-Mannose [periplasm] -> ADP [cytosol] + proton [cytosol] + D-Mannose [cytosol] + hydrogenphosphate [cytosol]. mannose transport via ABC transporter, periplasmatic, no gene assigned.
- D-Mannose [periplasm] + Phosphoenolpyruvate [cytosol] -> D-Mannose 6-phosphate [cytosol] + Pyruvate [cytosol]. D-mannose transport via PEP:Pyr PTS, periplasmatic, no gene assigned.
- Midazolam-Glucuronide [extracellular space] <-> Midazolam-Glucuronide [periplasm]. Midazolam-Glucuronide diffusion extracellular to periplasm, no gene assigned.
- proton [periplasm] + Midazolam-Glucuronide [periplasm] -> proton [cytosol] + Midazolam-Glucuronide [cytosol]. Glucuronate transport in via proton symport Midazolam-glucuronide, periplasmatic, no gene assigned.
- Midazolam Glucuronide [extracellular space] <-> Midazolam Glucuronide [periplasm]. Midazolam Glucuronide diffusion extracellular to periplasm, no gene assigned.
- proton [periplasm] + Midazolam Glucuronide [periplasm] -> proton [cytosol] + Midazolam Glucuronide [cytosol]. Glucuronate transport in via proton symport Midazolam Glucuronide, periplasmatic, no gene assigned.
- Midazolam [cytosol] -> Midazolam [periplasm]. beta-glucuronidase reaction product export Midazolam, periplasmatic, no gene assigned.
- Midazolam [extracellular space] <-> Midazolam [periplasm]. Midazolam diffusion extracellular to periplasm, no gene assigned.
- Melibiose [extracellular space] <-> Melibiose [periplasm]. Melibiose diffusion extracellular to periplasm, no gene assigned.
- proton [periplasm] + Melibiose [periplasm] <-> proton [cytosol] + Melibiose [cytosol]. Melibiose transport in via symport, reversible, periplasmatic, no gene assigned.
- methanol [extracellular space] <-> methanol [periplasm]. methanol diffusion extracellular to periplasm, no gene assigned.
- methanol [periplasm] <-> methanol [cytosol]. Methanol Diffusion, periplasmatic, no gene assigned.
- L-methionyl-L-alanine [extracellular space] <-> L-methionyl-L-alanine [periplasm]. L-methionyl-L-alanine diffusion extracellular to periplasm, no gene assigned.
- ATP [cytosol] + Water [cytosol] + L-methionyl-L-alanine [periplasm] -> ADP [cytosol] + proton [cytosol] + L-methionyl-L-alanine [cytosol] + hydrogenphosphate [cytosol]. L-methionyl-L-alanine transport via ABC system, periplasmatic, no gene assigned.
- L-methionine-R-sulfoxide [extracellular space] <-> L-methionine-R-sulfoxide [periplasm]. L-methionine-R-sulfoxide diffusion extracellular to periplasm, no gene assigned.
- ATP [cytosol] + Water [cytosol] + L-methionine-R-sulfoxide [periplasm] -> ADP [cytosol] + proton [cytosol] + L-methionine-R-sulfoxide [cytosol] + hydrogenphosphate [cytosol]. L-methionine R-oxide transport via ABC system, periplasmatic, no gene assigned.
- L-Methionine Sulfoxide [extracellular space] <-> L-Methionine Sulfoxide [periplasm]. L-Methionine Sulfoxide diffusion extracellular to periplasm, no gene assigned.
- ATP [cytosol] + Water [cytosol] + L-Methionine Sulfoxide [periplasm] -> ADP [cytosol] + proton [cytosol] + L-Methionine Sulfoxide [cytosol] + hydrogenphosphate [cytosol]. L-methionine S-oxide transport via ABC system, periplasmatic, no gene assigned.
- D-Methionine [extracellular space] <-> D-Methionine [periplasm]. D-Methionine diffusion extracellular to periplasm, no gene assigned.
- ATP [cytosol] + Water [cytosol] + D-Methionine [periplasm] -> ADP [cytosol] + proton [cytosol] + D-Methionine [cytosol] + hydrogenphosphate [cytosol]. D-methionine transport via ABC system, periplasmatic, no gene assigned.
- L-methionine [extracellular space] <-> L-methionine [periplasm]. L-methionine diffusion extracellular to periplasm, no gene assigned.
- ATP [cytosol] + Water [cytosol] + L-methionine [periplasm] -> ADP [cytosol] + proton [cytosol] + L-methionine [cytosol] + hydrogenphosphate [cytosol]. L-methionine transport via ABC system, periplasmatic, no gene assigned.
- magnesium [extracellular space] <-> magnesium [periplasm]. magnesium diffusion extracellular to periplasm, no gene assigned.
- ATP [cytosol] + Water [cytosol] + magnesium [periplasm] -> ADP [cytosol] + proton [cytosol] + magnesium [cytosol] + hydrogenphosphate [cytosol]. magnesium transport via ABC system, periplasmatic, no gene assigned.
- magnesium [cytosol] <-> magnesium [periplasm]. magnesium transport in/out via permease (no H+), periplasmatic, no gene assigned.
- Misonidazole Glucuronide [extracellular space] <-> Misonidazole Glucuronide [periplasm]. Misonidazole Glucuronide diffusion extracellular to periplasm, no gene assigned.
- proton [periplasm] + Misonidazole Glucuronide [periplasm] -> proton [cytosol] + Misonidazole Glucuronide [cytosol]. Glucuronate transport in via proton symport Misonidazole Glucuronide, periplasmatic, no gene assigned.
- Misonidazole [cytosol] -> Misonidazole [periplasm]. beta-glucuronidase reaction product export Misonidazole, periplasmatic, no gene assigned.
- Misonidazole [extracellular space] <-> Misonidazole [periplasm]. Misonidazole diffusion extracellular to periplasm, no gene assigned.

Subsystem: Transport, periplasmatic